Lactobacillus plantarum strain Lp998 (Tjmoutinho/Lactobacillus): Atrazine degradation
Organism: Lactiplantibacillus plantarum
4 reactions and 3 genes.
The model file names no subsystems; reactions are grouped by the subsystem or pathway that their identifiers have in BiGG, VMH, KEGG or MetaCyc, so a group may be only a fragment of its pathway.

reaction | equation | compartment | EC | gene rule | PMID
rxn04779_c: rxn04779 | H2O + H+ + Cyromazine <-> NH3 + N-Cyclopropylammeline | cytosol | 3.5.4.- | 1590_._484_._peg_._325 | -
rxn04780_c: rxn04780 | H2O + H+ + N-Cyclopropylammeline <-> NH3 + N-Cyclopropylammelide | cytosol | 3.5.4.- | 1590_._484_._peg_._325 | -
rxn04781_c: rxn04781 | H2O + H+ + N-Cyclopropylammelide <-> Cyanuric acid + Cyclopropylamine | cytosol | 3.5.4.- | 1590_._484_._peg_._325 | -
rxn03849_c: biuret amidohydrolase | H2O + Biuret <-> NH3 + Allophanate | cytosol | 3.5.1.84 | 1590_._484_._peg_._307 or 1590_._484_._peg_._3159 | -

Genes: 1590_._484_._peg_._325, 1590_._484_._peg_._307, 1590_._484_._peg_._3159